Pathway: Acarbose and validamycin biosynthesis - Enterococcus faecalis DENG1
KEGG pathway efn00525
Organism: Enterococcus faecalis DENG1 (Prokaryotes > Bacteria > Bacilli > Enterococcus)
Derived from the reference map by orthology, which does not show that the pathway is active here.
Class: Metabolism > Biosynthesis of other secondary metabolites

## Reactions
* D-Glucose 1-phosphate => dTDP-glucose. dTTP + D-Glucose 1-phosphate <=> Diphosphate + dTDP-glucose (R02328, EC 2.7.7.24). Catalysed by glucose-1-phosphate thymidylyltransferase: rfbA (DENG_02238).
* dTDP-glucose => dTDP-4-oxo-6-deoxy-D-glucose. dTDP-glucose <=> dTDP-4-oxo-6-deoxy-D-glucose + H2O (R06513, EC 4.2.1.46). Catalysed by dTDP-glucose 4,6-dehydratase: rfbB (DENG_02236).
